N-glycan degradation in Enterococcus faecalis ATCC 35038
Subsystem of AGORA2 Enterococcus faecalis ATCC 35038, a genome-scale metabolic model of Enterococcus faecalis ATCC 35038, version 2.01. It holds 6 reactions and 11 genes.

1. CMP-N-acetylneuraminate:alpha-N-acetylneuraminyl-2,3-beta-D-galactoside alpha-2,8-N-acetylneuraminyltransferase
   CMP-N-acetyl-beta-neuraminate(2-) + alpha-N-acetylneuraminosyl-(2->3)-beta-D-galactosyl-(1->4)-beta-D-glucosylceramide(1-) <=> CMP + GD3 + H+  (cytosol)
   Genes: WMK_RS07735

2. CMP-N-acetylneuraminate:alpha-N-acetylneuraminyl-2,3-beta-D-galactoside alpha-2,8-N-acetylneuraminyltransferase
   alpha-N-Acetylneuraminyl-2,3-beta-D-galactosyl-R + CMP-N-acetyl-beta-neuraminate(2-) <=> alpha-N-Acetylneuraminyl-2,8-alpha-N-acetylneuraminyl-2,3-beta-D- galactosyl-R + CMP + H+  (cytosol)
   Genes: WMK_RS07735

3. Acylneuraminyl hydrolase
   N-acetylneuraminate + GT1b <=> GQ1 + H2O  (cytosol)
   Genes: WMK_RS07925 or WMK_RS05025 or WMK_RS09250 or WP_010716955.1 or WMK_RS09275 or WMK_RS10760

4. Acylneuraminyl hydrolase
   N-acetylneuraminate + D-galactosyl-N-acylsphingosine + H+ <=> N-Acetylneuraminyl-Galactosylceramide + H2O  (cytosol)
   Genes: WMK_RS07925 or WMK_RS09250 or WMK_RS05025 or WMK_RS09275 or WMK_RS10760 or WP_010716955.1

5. D-Fuconate hydro-lyase
   D-Fuconate <=> 2-Dehydro-3-deoxy-D-fuconate + H2O  (cytosol)
   Genes: WP_033627171.1

6. D-Galactosyl-N-acetyl-D-galactosaminyl-(N-acetylneuraminyl)-D- galactosyl-D-glucosylceramide galactohydrolase
   ganglioside GM1 + H2O <=> N-Acetyl-D-galactosaminyl-1,4-beta-N-acetylneuraminyl-2,3-alpha-D- galactosyl-1,4-beta-D-glucosylceramide + D-Galactose  (cytosol)
   Genes: WP_033605461.1 or WP_010717015.1 or WMK_RS11710